# Cardiolipin Biosynthesis CL(16:0/16:1(9Z)/16:1(9Z)/18:2(9Z,12Z)) (SMP0068517, PW069530)

Organism: Mus musculus
Category: Metabolic

## Description
Cardiolipin (CL) is an important component of the inner mitochondrial membrane where it constitutes about 20% of the total lipid composition. It is essential for the optimal function of numerous enzymes that are involved in mitochondrial energy metabolism (Wikipedia). Cardiolipin biosynthesis occurs mainly in the mitochondria, but there also exists an alternative synthesis route for CDP-diacylglycerol that takes place in the endoplasmic reticulum. This second route may supplement this pathway. All membrane-localized enzymes are coloured dark green in the image. First, dihydroxyacetone phosphate (or glycerone phosphate) from glycolysis is used by the cytosolic enzyme glycerol-3-phosphate dehydrogenase [NAD(+)] to synthesize sn-glycerol 3-phosphate. Second, the mitochondrial outer membrane enzyme glycerol-3-phosphate acyltransferase esterifies an acyl-group to the sn-1 position of sn-glycerol 3-phosphate to form 1-acyl-sn-glycerol 3-phosphate (lysophosphatidic acid or LPA). Third, the enzyme 1-acyl-sn-glycerol-3-phosphate acyltransferase converts LPA into phosphatidic acid (PA or 1,2-diacyl-sn-glycerol 3-phosphate) by esterifying an acyl-group to the sn-2 position of the glycerol backbone. PA is then transferred to the inner mitochondrial membrane to continue cardiolipin synthesis. Fourth, magnesium-dependent phosphatidate cytidylyltransferase catalyzes the conversion of PA into CDP-diacylglycerol. Fifth, CDP-diacylglycerol--glycerol-3-phosphate 3-phosphatidyltransferase synthesizes phosphatidylglycerophosphate (PGP). Sixth, phosphatidylglycerophosphatase and protein-tyrosine phosphatase dephosphorylates PGP to form phosphatidylglycerol (PG). Last, cardiolipin synthase catalyzes the synthesis of cardiolipin by transferring a phosphatidyl group from a second CDP-diacylglycerol to PG. It requires a divalent metal cation cofactor.

## Steps
1. NADH + Dihydroxyacetone phosphate + Hydrogen Ion => NAD + Glycerol 3-phosphate; enzyme: Glycerol-3-phosphate dehydrogenase [NAD(+)], cytoplasmic (Gpd1)
2. Palmityl-CoA + Glycerol 3-phosphate => Coenzyme A + LPA(16:0/0:0); enzyme: Glycerol-3-phosphate acyltransferase 1, mitochondrial (Gpam)
3. LPA(16:0/0:0) + Palmitoleyl-CoA => Coenzyme A + PA(16:0/16:1(9Z)); enzyme: 1-acyl-sn-glycerol-3-phosphate acyltransferase epsilon (Agpat5)
4. Transport: PA(16:0/16:1(9Z)) [Mitochondrial Outer Membrane] => PA(16:0/16:1(9Z)) [Mitochondrial Inner Membrane]
5. Cytidine triphosphate + PA(16:0/16:1(9Z)) => CDP-DG(16:0/16:1(9Z)) + Pyrophosphate; enzyme: Phosphatidate cytidylyltransferase 2 (Cds2); EC 2.7.7.41
6. CDP-DG(16:0/16:1(9Z)) + Glycerol 3-phosphate => PGP(16:0/16:1(9Z)) + Cytidine monophosphate; enzyme: CDP-diacylglycerol--glycerol-3-phosphate 3-phosphatidyltransferase, mitochondrial (Pgs1); EC 2.7.8.5
7. PGP(16:0/16:1(9Z)) + Water => PG(16:0/16:1(9Z)) + Phosphate; enzyme: Phosphatidylglycerophosphatase and protein-tyrosine phosphatase 1 (Ptpmt1)
8. PG(16:0/16:1(9Z)) + CDP-DG(16:1(9Z)/18:2(9Z,12Z)) => Cytidine monophosphate + CL(16:0/16:1(9Z)/16:1(9Z)/18:2(9Z,12Z)); enzyme: Cardiolipin synthase (CMP-forming) (Crls1)

## Linked pathways
Glycolysis via Dihydroxyacetone phosphate

## Proteins
Glycerol-3-phosphate acyltransferase 1, mitochondrial (Gpam, Q61586); Phosphatidylglycerophosphatase and protein-tyrosine phosphatase 1 (Ptpmt1, Q66GT5); CDP-diacylglycerol--glycerol-3-phosphate 3-phosphatidyltransferase, mitochondrial (Pgs1, Q8BHF7); Phosphatidate cytidylyltransferase 2 (Cds2, Q99L43); 1-acyl-sn-glycerol-3-phosphate acyltransferase epsilon (Agpat5, Q9D1E8); Cardiolipin synthase (CMP-forming) (Crls1, Q80ZM8); Glycerol-3-phosphate dehydrogenase [NAD(+)], cytoplasmic (Gpd1, P13707)

## Metabolites
CDP-DG(16:0/16:1(9Z)); CDP-DG(16:1(9Z)/18:2(9Z,12Z)); CL(16:0/16:1(9Z)/16:1(9Z)/18:2(9Z,12Z)); Coenzyme A; Cytidine monophosphate; Cytidine triphosphate; Dihydroxyacetone phosphate; Glycerol 3-phosphate; Hydrogen Ion; LPA(16:0/0:0); NAD; NADH; PA(16:0/16:1(9Z)); PG(16:0/16:1(9Z)); PGP(16:0/16:1(9Z)); Palmitoleyl-CoA; Palmityl-CoA; Phosphate; Pyrophosphate; Water